Model Exported from COBRA Toolbox (emilpaulitz/PCM): MetaCyc:L-arginine biosynthesis II (acetyl cycle)
Organism: an organism or community that the file does not name
9 reactions and 12 genes.

1. 2-(Nomega-L-arginino)succinate arginine-lyase (fumarate-forming), EC 4.3.2.1
   N-(L-Arginino)succinate <-> L-Arginine + 2 H+, proton + Fumarate  (chloroplast)
   Genes: ATBur_0_5G19250

2. N2-Acetyl-L-ornithine:2-oxoglutarate aminotransferase, EC 2.6.1.11
   alpha-Ketoglutarate, 2-Oxoglutarate + H+, proton + N-Acetylornithine <-> Glutamate + N-Acetyl-L-glutamate 5-semialdehyde  (chloroplast)
   Genes: ATBur_0_1G72450

3. Gln synthetase, EC 6.3.1.2
   Adenosine 5-triphosphate + Ammonia + Glutamate -> Adenosine 5-diphosphate + Orthophosphate + Glutamine + H+, proton  (chloroplast)
   Genes: ATBur_0_5G36030

4. ATP:N-acetyl-L-glutamate 5-phosphotransferase, EC 2.7.2.8
   Adenosine 5-triphosphate + H+, proton + N-Acetyl-L-glutamate <-> Adenosine 5-diphosphate + N-Acetyl-L-glutamate 5-phosphate  (chloroplast)
   Genes: ATBur_0_3G52600

5. N-acetyl-L-glutamate-5-semialdehyde:NADP+ 5-oxidoreductase (phosphrylating), EC 1.2.1.38
   NADP+ + Orthophosphate + H+, proton + N-Acetyl-L-glutamate 5-semialdehyde <-> NADPH + N-Acetyl-L-glutamate 5-phosphate  (chloroplast)
   Genes: ATBur_0_2G19660

6. CBP synthase, EC 6.3.5.5
   H2O, water + 2 Adenosine 5-triphosphate + Glutamine + Bicarbonate -> 2 Adenosine 5-diphosphate + Orthophosphate + Glutamate + 2 H+, proton + Carbamoyl phosphate  (chloroplast)
   Genes: ATBur_0_1G36520 and ATBur_0_3G36790

7. acetyl-CoA:L-glutamate N-acetyltransferase, EC 2.3.1.1
   [FA0705] CoA 2:0 [Acetyl coenzyme A] + Glutamate + H+, proton <-> CoA + N-Acetyl-L-glutamate  (chloroplast)
   Genes: At2g22910 or At2g37500 or At4g37670

8. Carbamoyl-phosphate:L-ornithine carbamoyltransferase, EC 2.1.3.3
   L-Ornithine + Carbamoyl phosphate <-> Orthophosphate + L-Citrulline  (chloroplast)
   Genes: ATBur_0_1G67400

9. L-Citrulline:L-aspartate ligase (AMP-forming), EC 6.3.4.5
   Adenosine 5-triphosphate + Aspartate + L-Citrulline -> Diphosphate, Pyrophosphate + Adenosine 5-monophosphate + N-(L-Arginino)succinate  (chloroplast)
   Genes: ATBur_0_4G31930

Genes: ATBur_0_5G19250, ATBur_0_1G67400, ATBur_0_4G31930, ATBur_0_1G72450, ATBur_0_3G52600, ATBur_0_2G19660, ATBur_0_1G36520, ATBur_0_3G36790, ATBur_0_5G36030, At2g22910, At2g37500, At4g37670